Transport reactions in Homo sapiens (part 6 of 20)
Subsystem of blankName (saracardoso/Metabolic_Models), a genome-scale metabolic model of Homo sapiens. It holds 4034 reactions and 586 genes.

886. MAR05865
   histidine [cytosol] + Na+ [extracellular] + tyrosine [extracellular] → histidine [extracellular] + Na+ [cytosol] + tyrosine [cytosol]
   Genes: SLC7A6
   Evidence: PMID 14770309, 14770310

887. MAR05964
   histidine [extracellular] + leucine [cytosol] → histidine [cytosol] + leucine [extracellular]
   Genes: SLC7A9 and SLC7A6 and SLC3A1
   Evidence: PMID 14770309, 14770310

888. MAR05875
   histidine [cytosol] + leucine [extracellular] + Na+ [extracellular] → histidine [extracellular] + leucine [cytosol] + Na+ [cytosol]
   Genes: SLC7A6
   Evidence: PMID 14770309, 14770310

889. MAR05965
   histidine [extracellular] + proline [cytosol] → histidine [cytosol] + proline [extracellular]
   Genes: SLC7A9 and SLC7A6 and SLC3A1
   Evidence: PMID 14770309, 14770310

890. MAR05880
   histidine [cytosol] + Na+ [extracellular] + proline [extracellular] → histidine [extracellular] + Na+ [cytosol] + proline [cytosol]
   Genes: SLC7A6
   Evidence: PMID 14770309, 14770310

891. MAR05967
   histidine [extracellular] + valine [cytosol] → histidine [cytosol] + valine [extracellular]
   Genes: SLC7A9 and SLC7A6 and SLC3A1
   Evidence: PMID 14770309, 14770310

892. MAR05890
   histidine [cytosol] + Na+ [extracellular] + valine [extracellular] → histidine [extracellular] + Na+ [cytosol] + valine [cytosol]
   Genes: SLC7A6
   Evidence: PMID 14770309, 14770310

893. MAR05968
   histidine [extracellular] + threonine [cytosol] → histidine [cytosol] + threonine [extracellular]
   Genes: SLC7A9 and SLC7A6 and SLC3A1
   Evidence: PMID 14770309, 14770310

894. MAR05895
   histidine [cytosol] + Na+ [extracellular] + threonine [extracellular] → histidine [extracellular] + Na+ [cytosol] + threonine [cytosol]
   Genes: SLC7A6
   Evidence: PMID 14770309, 14770310

895. MAR05969
   histidine [extracellular] + homoserine [cytosol] → histidine [cytosol] + homoserine [extracellular]
   Genes: SLC7A9 and SLC7A6 and SLC3A1
   Evidence: PMID 14770309, 14770310

896. MAR05905
   histidine [cytosol] + isoleucine [extracellular] + Na+ [extracellular] → histidine [extracellular] + isoleucine [cytosol] + Na+ [cytosol]
   Genes: SLC7A6
   Evidence: PMID 14770309, 14770310

897. MAR05970
   histidine [extracellular] + isoleucine [cytosol] → histidine [cytosol] + isoleucine [extracellular]
   Genes: SLC7A9 and SLC7A6 and SLC3A1
   Evidence: PMID 14770309, 14770310

898. MAR06303
   H+ [cytosol] + histidine [cytosol] + lysine [mitochondria] → H+ [mitochondria] + histidine [mitochondria] + lysine [cytosol]
   Genes: SLC25A2
   Evidence: PMID 14598172 Closed in the default model.

899. MAR06304
   histidine [mitochondria] + lysine [cytosol] + H+ [inner mitochondria] → H+ [mitochondria] + histidine [cytosol] + lysine [mitochondria]
   Genes: SLC25A2
   Evidence: PMID 14598172 Closed in the default model.

900. MAR06313
   H+ [cytosol] + histidine [cytosol] + ornithine [mitochondria] → H+ [mitochondria] + histidine [mitochondria] + ornithine [cytosol]
   Genes: SLC25A15 or SLC25A2
   Evidence: PMID 14598172 Closed in the default model.

901. MAR06314
   histidine [mitochondria] + ornithine [cytosol] + H+ [inner mitochondria] → H+ [mitochondria] + histidine [cytosol] + ornithine [mitochondria]
   Genes: SLC25A15 or SLC25A2
   Evidence: PMID 14598172 Closed in the default model.

902. MAR06316
   citrulline [mitochondria] + histidine [cytosol] + H+ [inner mitochondria] → citrulline [cytosol] + H+ [mitochondria] + histidine [mitochondria]
   Genes: SLC25A2
   Evidence: PMID 14598172 Closed in the default model.

903. MAR06305
   citrulline [cytosol] + H+ [cytosol] + lysine [mitochondria] → citrulline [mitochondria] + H+ [mitochondria] + lysine [cytosol]
   Genes: SLC25A2
   Evidence: PMID 14598172 Closed in the default model.

904. MAR06306
   citrulline [mitochondria] + lysine [cytosol] + H+ [inner mitochondria] → citrulline [cytosol] + H+ [mitochondria] + lysine [mitochondria]
   Genes: SLC25A2
   Evidence: PMID 14598172

905. MAR06315
   citrulline [cytosol] + histidine [mitochondria] + H+ [inner mitochondria] → citrulline [mitochondria] + H+ [mitochondria] + histidine [cytosol]
   Genes: SLC25A2
   Evidence: PMID 14598172 Closed in the default model.

906. MAR06317
   citrulline [mitochondria] + ornithine [cytosol] + H+ [inner mitochondria] → citrulline [cytosol] + H+ [mitochondria] + ornithine [mitochondria]
   Genes: SLC25A15 or SLC25A2
   Evidence: PMID 14598172 Closed in the default model.

907. MAR06318
   citrulline [cytosol] + H+ [cytosol] + ornithine [mitochondria] → citrulline [mitochondria] + H+ [mitochondria] + ornithine [cytosol]
   Genes: SLC25A15 or SLC25A2
   Evidence: PMID 14598172 Closed in the default model.

908. MAR06327
   citrulline [mitochondria] + H+ [inner mitochondria] → citrulline [cytosol] + H+ [mitochondria]
   Genes: SLC25A15 or SLC25A2
   Evidence: PMID 14598172, 8132483 Closed in the default model.

909. Citrulline Mitochondrial Transport via Proton Antiport, EC 3.2.1.14
   citrulline [mitochondria] ⇌ citrulline [cytosol]
   Genes: SLC25A15 or SLC25A2
   Evidence: PMID 14598172

910. Amino Acid-Polyamine-Organocation (Apc) Tcdb:2.A.3.8.15
   citrulline [cytosol] + ornithine [extracellular] → citrulline [extracellular] + ornithine [cytosol]
   Genes: SLC7A9
   Evidence: PMID 14770309, 14770310 Closed in the default model.

911. MAR05579
   lysine [cytosol] + ornithine [extracellular] ⇌ lysine [extracellular] + ornithine [cytosol]
   Genes: SLC7A6 or SLC7A5
   Evidence: PMID 14770309, 14770310

912. MAR05071
   lysine [extracellular] → lysine [cytosol]
   Genes: SLC7A2 or SLC38A4 or SLC7A1 or SLC7A3
   Evidence: PMID 17466261, 7718542, 10049700, 10072483, 10391915, 10574970, 11004451, 11311135, 11389679, 11557028, 11564694, 11742812, 11827462, 12117417, 12824232, 14574404, 14770310, 7690540, 9751058, 9759917, 12883891, 16288981, 1904693, 4424190, 6432599, 9868191, 15465786, 16082501 Closed in the default model.

913. MAR05842
   lysine [cytosol] + Na+ [extracellular] + serine [extracellular] → lysine [extracellular] + Na+ [cytosol] + serine [cytosol]
   Genes: SLC7A6 or SLC3A1 or SLC7A7
   Evidence: PMID 14770309, 14770310 Closed in the default model.

914. MAR05910
   lysine [extracellular] + serine [cytosol] → lysine [cytosol] + serine [extracellular]
   Genes: SLC7A9 and SLC7A6 and SLC3A1
   Evidence: PMID 14770309, 14770310

915. MAR05847
   lysine [cytosol] + methionine [extracellular] + Na+ [extracellular] → lysine [extracellular] + methionine [cytosol] + Na+ [cytosol]
   Genes: SLC7A6
   Evidence: PMID 14770309, 14770310

916. MAR05911
   lysine [extracellular] + methionine [cytosol] → lysine [cytosol] + methionine [extracellular]
   Genes: SLC7A9 and SLC7A6 and SLC3A1
   Evidence: PMID 14770309, 14770310

917. MAR05852
   lysine [cytosol] + Na+ [extracellular] + tryptophan [extracellular] → lysine [extracellular] + Na+ [cytosol] + tryptophan [cytosol]
   Genes: SLC7A6
   Evidence: PMID 14770309, 14770310

918. MAR05912
   lysine [extracellular] + tryptophan [cytosol] → lysine [cytosol] + tryptophan [extracellular]
   Genes: SLC7A9 and SLC7A6 and SLC3A1
   Evidence: PMID 14770309, 14770310

919. MAR05857
   lysine [cytosol] + Na+ [extracellular] + phenylalanine [extracellular] → lysine [extracellular] + Na+ [cytosol] + phenylalanine [cytosol]
   Genes: SLC7A6
   Evidence: PMID 14770309, 14770310

920. MAR05913
   lysine [extracellular] + phenylalanine [cytosol] → lysine [cytosol] + phenylalanine [extracellular]
   Genes: SLC7A9 and SLC7A6 and SLC3A1
   Evidence: PMID 14770309, 14770310

921. MAR05862
   lysine [cytosol] + Na+ [extracellular] + tyrosine [extracellular] → lysine [extracellular] + Na+ [cytosol] + tyrosine [cytosol]
   Genes: SLC7A6
   Evidence: PMID 14770309, 14770310

922. MAR05914
   lysine [extracellular] + tyrosine [cytosol] → lysine [cytosol] + tyrosine [extracellular]
   Genes: SLC7A9 and SLC7A6 and SLC3A1
   Evidence: PMID 14770309, 14770310

923. MAR05872
   leucine [extracellular] + lysine [cytosol] + Na+ [extracellular] → leucine [cytosol] + lysine [extracellular] + Na+ [cytosol]
   Genes: SLC7A6
   Evidence: PMID 14770309, 14770310

924. MAR05562
   isoleucine [cytosol] + leucine [extracellular] ⇌ isoleucine [extracellular] + leucine [cytosol]
   Genes: SLC7A5
   Evidence: PMID 14770309, 14770310

925. MAR05511
   isoleucine [cytosol] + serine [extracellular] ⇌ isoleucine [extracellular] + serine [cytosol]
   Genes: SLC7A5
   Evidence: PMID 14770309, 14770310

926. MAR05522
   isoleucine [cytosol] + methionine [extracellular] ⇌ isoleucine [extracellular] + methionine [cytosol]
   Genes: SLC7A5
   Evidence: PMID 14770309, 14770310

927. MAR05532
   isoleucine [cytosol] + tryptophan [extracellular] ⇌ isoleucine [extracellular] + tryptophan [cytosol]
   Genes: SLC7A5 or ABCA1
   Evidence: PMID 14770309, 14770310

928. MAR05541
   isoleucine [cytosol] + phenylalanine [extracellular] ⇌ isoleucine [extracellular] + phenylalanine [cytosol]
   Genes: SLC7A5 or ABCA1
   Evidence: PMID 14770309, 14770310

929. MAR05549
   isoleucine [cytosol] + tyrosine [extracellular] ⇌ isoleucine [extracellular] + tyrosine [cytosol]
   Genes: SLC7A5
   Evidence: PMID 14770309, 14770310

930. MAR05567
   isoleucine [cytosol] + proline [extracellular] ⇌ isoleucine [extracellular] + proline [cytosol]
   Genes: SLC7A5
   Evidence: PMID 14770309, 14770310

931. MAR05574
   isoleucine [cytosol] + valine [extracellular] ⇌ isoleucine [extracellular] + valine [cytosol]
   Genes: SLC7A5
   Evidence: PMID 14770309, 14770310

932. MAR05576
   isoleucine [cytosol] + threonine [extracellular] ⇌ isoleucine [extracellular] + threonine [cytosol]
   Genes: SLC7A5
   Evidence: PMID 14770309, 14770310

933. MAR05815
   isoleucine [extracellular] + Na+ [extracellular] + serine [cytosol] → isoleucine [cytosol] + Na+ [cytosol] + serine [extracellular]
   Genes: SLC7A6
   Evidence: PMID 14770309, 14770310

934. MAR05646
   isoleucine [cytosol] + Na+ [extracellular] + serine [extracellular] → isoleucine [extracellular] + Na+ [cytosol] + serine [cytosol]
   Genes: SLC7A6 or SLC7A5
   Evidence: PMID 14770309, 14770310

935. MAR05816
   isoleucine [extracellular] + methionine [cytosol] + Na+ [extracellular] → isoleucine [cytosol] + methionine [extracellular] + Na+ [cytosol]
   Genes: SLC7A6
   Evidence: PMID 14770309, 14770310

936. MAR05661
   isoleucine [cytosol] + methionine [extracellular] + Na+ [extracellular] → isoleucine [extracellular] + methionine [cytosol] + Na+ [cytosol]
   Genes: SLC7A6 or SLC7A5
   Evidence: PMID 14770309, 14770310

937. MAR05817
   isoleucine [extracellular] + Na+ [extracellular] + tryptophan [cytosol] → isoleucine [cytosol] + Na+ [cytosol] + tryptophan [extracellular]
   Genes: SLC7A6
   Evidence: PMID 14770309, 14770310

938. MAR05676
   isoleucine [cytosol] + Na+ [extracellular] + tryptophan [extracellular] → isoleucine [extracellular] + Na+ [cytosol] + tryptophan [cytosol]
   Genes: SLC7A6 or SLC7A5
   Evidence: PMID 14770309, 14770310

939. MAR05818
   isoleucine [extracellular] + Na+ [extracellular] + phenylalanine [cytosol] → isoleucine [cytosol] + Na+ [cytosol] + phenylalanine [extracellular]
   Genes: SLC7A6
   Evidence: PMID 14770309, 14770310

940. MAR05691
   isoleucine [cytosol] + Na+ [extracellular] + phenylalanine [extracellular] → isoleucine [extracellular] + Na+ [cytosol] + phenylalanine [cytosol]
   Genes: SLC7A6
   Evidence: PMID 14770309, 14770310

941. MAR05819
   isoleucine [extracellular] + Na+ [extracellular] + tyrosine [cytosol] → isoleucine [cytosol] + Na+ [cytosol] + tyrosine [extracellular]
   Genes: SLC7A6
   Evidence: PMID 14770309, 14770310

942. MAR05706
   isoleucine [cytosol] + Na+ [extracellular] + tyrosine [extracellular] → isoleucine [extracellular] + Na+ [cytosol] + tyrosine [cytosol]
   Genes: SLC7A6
   Evidence: PMID 14770309, 14770310

943. MAR05821
   isoleucine [extracellular] + leucine [cytosol] + Na+ [extracellular] → isoleucine [cytosol] + leucine [extracellular] + Na+ [cytosol]
   Genes: SLC7A6
   Evidence: PMID 14770309, 14770310

944. MAR05736
   isoleucine [cytosol] + leucine [extracellular] + Na+ [extracellular] → isoleucine [extracellular] + leucine [cytosol] + Na+ [cytosol]
   Genes: SLC7A6
   Evidence: PMID 14770309, 14770310

945. MAR05822
   isoleucine [extracellular] + Na+ [extracellular] + proline [cytosol] → isoleucine [cytosol] + Na+ [cytosol] + proline [extracellular]
   Genes: SLC7A6
   Evidence: PMID 14770309, 14770310

946. MAR05751
   isoleucine [cytosol] + Na+ [extracellular] + proline [extracellular] → isoleucine [extracellular] + Na+ [cytosol] + proline [cytosol]
   Genes: SLC7A6
   Evidence: PMID 14770309, 14770310

947. MAR05824
   isoleucine [extracellular] + Na+ [extracellular] + valine [cytosol] → isoleucine [cytosol] + Na+ [cytosol] + valine [extracellular]
   Genes: SLC7A6
   Evidence: PMID 14770309, 14770310

948. MAR05781
   isoleucine [cytosol] + Na+ [extracellular] + valine [extracellular] → isoleucine [extracellular] + Na+ [cytosol] + valine [cytosol]
   Genes: SLC7A6
   Evidence: PMID 14770309, 14770310

949. MAR05825
   isoleucine [extracellular] + Na+ [extracellular] + threonine [cytosol] → isoleucine [cytosol] + Na+ [cytosol] + threonine [extracellular]
   Genes: SLC7A6
   Evidence: PMID 14770309, 14770310

950. MAR05796
   isoleucine [cytosol] + Na+ [extracellular] + threonine [extracellular] → isoleucine [extracellular] + Na+ [cytosol] + threonine [cytosol]
   Genes: SLC7A6
   Evidence: PMID 14770309, 14770310

951. MAR05902
   isoleucine [extracellular] + lysine [cytosol] + Na+ [extracellular] → isoleucine [cytosol] + lysine [extracellular] + Na+ [cytosol]
   Genes: SLC7A6
   Evidence: PMID 14770309, 14770310

952. MAR05922
   isoleucine [cytosol] + lysine [extracellular] → isoleucine [extracellular] + lysine [cytosol]
   Genes: SLC7A9 and SLC7A6 and SLC3A1
   Evidence: PMID 14770309, 14770310

953. MAR05904
   isoleucine [extracellular] + Na+ [extracellular] + ornithine [cytosol] → isoleucine [cytosol] + Na+ [cytosol] + ornithine [extracellular]
   Genes: SLC7A6
   Evidence: PMID 14770309, 14770310

954. MAR05954
   isoleucine [cytosol] + ornithine [extracellular] → isoleucine [extracellular] + ornithine [cytosol]
   Genes: SLC7A9 and SLC7A6 and SLC3A1
   Evidence: PMID 14770309, 14770310

955. MAR09594
   chloride [extracellular] + isoleucine [extracellular] + 2 Na+ [extracellular] → chloride [cytosol] + isoleucine [cytosol] + 2 Na+ [cytosol]
   Genes: SLC6A9 or SLC6A14 Closed in the default model.

956. MAR05107
   isoleucine [cytosol] + H+ [inner mitochondria] → H+ [mitochondria] + isoleucine [mitochondria] Closed in the default model.

957. Transport of Isoleucine, Mitochondrial, EC 1.1.1.42
   isoleucine [cytosol] → isoleucine [mitochondria]
   Evidence: PMID 11004451 Closed in the default model.

958. Iso-Leucine Transport by B0At3
   chloride [extracellular] + isoleucine [extracellular] + Na+ [extracellular] → chloride [cytosol] + isoleucine [cytosol] + Na+ [cytosol]
   Genes: CLTRN and SLC6A18 Closed in the default model.

959. MAR05844
   Na+ [extracellular] + ornithine [cytosol] + serine [extracellular] → Na+ [cytosol] + ornithine [extracellular] + serine [cytosol]
   Genes: SLC7A6
   Evidence: PMID 14770309, 14770310

960. MAR05094
   ornithine [extracellular] → ornithine [cytosol]
   Genes: SLC7A2 or SLC38A4 or SLC7A1 or SLC7A3
   Evidence: PMID 14770310, 11004451, 15465786, 16082501, 17466261, 7718542, 10049700, 10072483, 10391915, 10574970, 11311135, 11389679, 11557028, 11564694, 11742812, 11827462, 12117417, 12824232, 14574404, 7690540, 9751058, 9759917, 12883891, 16288981, 1904693, 4424190, 6432599, 9868191 Closed in the default model.

961. MAR05849
   methionine [extracellular] + Na+ [extracellular] + ornithine [cytosol] → methionine [cytosol] + Na+ [cytosol] + ornithine [extracellular]
   Genes: SLC7A6
   Evidence: PMID 14770309, 14770310

962. MAR05519
   methionine [cytosol] + valine [extracellular] ⇌ methionine [extracellular] + valine [cytosol]
   Genes: SLC7A5
   Evidence: PMID 14770309, 14770310

963. MAR05520
   methionine [cytosol] + threonine [extracellular] ⇌ methionine [extracellular] + threonine [cytosol]
   Genes: SLC7A5
   Evidence: PMID 14770309, 14770310

964. MAR05650
   methionine [extracellular] + Na+ [extracellular] + serine [cytosol] → methionine [cytosol] + Na+ [cytosol] + serine [extracellular]
   Genes: SLC7A6 or SLC7A5
   Evidence: PMID 14770309, 14770310

965. MAR05635
   methionine [cytosol] + Na+ [extracellular] + serine [extracellular] → methionine [extracellular] + Na+ [cytosol] + serine [cytosol]
   Genes: SLC7A6 or SLC7A5
   Evidence: PMID 14770309, 14770310

966. MAR05651
   methionine [extracellular] + Na+ [extracellular] + tryptophan [cytosol] → methionine [cytosol] + Na+ [cytosol] + tryptophan [extracellular]
   Genes: SLC7A6 or SLC7A5
   Evidence: PMID 14770309, 14770310

967. MAR05666
   methionine [cytosol] + Na+ [extracellular] + tryptophan [extracellular] → methionine [extracellular] + Na+ [cytosol] + tryptophan [cytosol]
   Genes: SLC7A6 or SLC7A5
   Evidence: PMID 14770309, 14770310

968. MAR05652
   methionine [extracellular] + Na+ [extracellular] + phenylalanine [cytosol] → methionine [cytosol] + Na+ [cytosol] + phenylalanine [extracellular]
   Genes: SLC7A6 or SLC7A5
   Evidence: PMID 14770309, 14770310

969. MAR05681
   methionine [cytosol] + Na+ [extracellular] + phenylalanine [extracellular] → methionine [extracellular] + Na+ [cytosol] + phenylalanine [cytosol]
   Genes: SLC7A6
   Evidence: PMID 14770309, 14770310

970. MAR05653
   methionine [extracellular] + Na+ [extracellular] + tyrosine [cytosol] → methionine [cytosol] + Na+ [cytosol] + tyrosine [extracellular]
   Genes: SLC7A6 or SLC7A5
   Evidence: PMID 14770309, 14770310

971. MAR05696
   methionine [cytosol] + Na+ [extracellular] + tyrosine [extracellular] → methionine [extracellular] + Na+ [cytosol] + tyrosine [cytosol]
   Genes: SLC7A6
   Evidence: PMID 14770309, 14770310

972. MAR05655
   leucine [cytosol] + methionine [extracellular] + Na+ [extracellular] → leucine [extracellular] + methionine [cytosol] + Na+ [cytosol]
   Genes: SLC7A6 or SLC7A5
   Evidence: PMID 14770309, 14770310

973. MAR05725
   leucine [extracellular] + Na+ [extracellular] + serine [cytosol] → leucine [cytosol] + Na+ [cytosol] + serine [extracellular]
   Genes: SLC7A6
   Evidence: PMID 14770309, 14770310

974. MAR05640
   leucine [cytosol] + Na+ [extracellular] + serine [extracellular] → leucine [extracellular] + Na+ [cytosol] + serine [cytosol]
   Genes: SLC7A6 or SLC7A5
   Evidence: PMID 14770309, 14770310

975. MAR05726
   leucine [extracellular] + methionine [cytosol] + Na+ [extracellular] → leucine [cytosol] + methionine [extracellular] + Na+ [cytosol]
   Genes: SLC7A6
   Evidence: PMID 14770309, 14770310

976. MAR05670
   leucine [cytosol] + Na+ [extracellular] + tryptophan [extracellular] → leucine [extracellular] + Na+ [cytosol] + tryptophan [cytosol]
   Genes: SLC7A6 or SLC7A5
   Evidence: PMID 14770309, 14770310

977. MAR05727
   leucine [extracellular] + Na+ [extracellular] + tryptophan [cytosol] → leucine [cytosol] + Na+ [cytosol] + tryptophan [extracellular]
   Genes: SLC7A6
   Evidence: PMID 14770309, 14770310

978. MAR05685
   leucine [cytosol] + Na+ [extracellular] + phenylalanine [extracellular] → leucine [extracellular] + Na+ [cytosol] + phenylalanine [cytosol]
   Genes: SLC7A6
   Evidence: PMID 14770309, 14770310

979. MAR05728
   leucine [extracellular] + Na+ [extracellular] + phenylalanine [cytosol] → leucine [cytosol] + Na+ [cytosol] + phenylalanine [extracellular]
   Genes: SLC7A6
   Evidence: PMID 14770309, 14770310

980. MAR05700
   leucine [cytosol] + Na+ [extracellular] + tyrosine [extracellular] → leucine [extracellular] + Na+ [cytosol] + tyrosine [cytosol]
   Genes: SLC7A6
   Evidence: PMID 14770309, 14770310

981. MAR05729
   leucine [extracellular] + Na+ [extracellular] + tyrosine [cytosol] → leucine [cytosol] + Na+ [cytosol] + tyrosine [extracellular]
   Genes: SLC7A6
   Evidence: PMID 14770309, 14770310

982. MAR05746
   leucine [cytosol] + Na+ [extracellular] + proline [extracellular] → leucine [extracellular] + Na+ [cytosol] + proline [cytosol]
   Genes: SLC7A6
   Evidence: PMID 14770309, 14770310

983. MAR05731
   leucine [extracellular] + Na+ [extracellular] + proline [cytosol] → leucine [cytosol] + Na+ [cytosol] + proline [extracellular]
   Genes: SLC7A6
   Evidence: PMID 14770309, 14770310

984. MAR05776
   leucine [cytosol] + Na+ [extracellular] + valine [extracellular] → leucine [extracellular] + Na+ [cytosol] + valine [cytosol]
   Genes: SLC7A6
   Evidence: PMID 14770309, 14770310

985. MAR05733
   leucine [extracellular] + Na+ [extracellular] + valine [cytosol] → leucine [cytosol] + Na+ [cytosol] + valine [extracellular]
   Genes: SLC7A6
   Evidence: PMID 14770309, 14770310

986. MAR05791
   leucine [cytosol] + Na+ [extracellular] + threonine [extracellular] → leucine [extracellular] + Na+ [cytosol] + threonine [cytosol]
   Genes: SLC7A6
   Evidence: PMID 14770309, 14770310

987. MAR05734
   leucine [extracellular] + Na+ [extracellular] + threonine [cytosol] → leucine [cytosol] + Na+ [cytosol] + threonine [extracellular]
   Genes: SLC7A6
   Evidence: PMID 14770309, 14770310

988. MAR05916
   leucine [cytosol] + lysine [extracellular] → leucine [extracellular] + lysine [cytosol]
   Genes: SLC7A9 and SLC7A6 and SLC3A1
   Evidence: PMID 14770309, 14770310

989. MAR05874
   leucine [extracellular] + Na+ [extracellular] + ornithine [cytosol] → leucine [cytosol] + Na+ [cytosol] + ornithine [extracellular]
   Genes: SLC7A6
   Evidence: PMID 14770309, 14770310

990. MAR05948
   leucine [cytosol] + ornithine [extracellular] → leucine [extracellular] + ornithine [cytosol]
   Genes: SLC7A9 and SLC7A6 and SLC3A1
   Evidence: PMID 14770309, 14770310

991. MAR09595
   chloride [extracellular] + leucine [extracellular] + 2 Na+ [extracellular] → chloride [cytosol] + leucine [cytosol] + 2 Na+ [cytosol]
   Genes: SLC6A9 or SLC6A14 Closed in the default model.

992. MAR05109
   leucine [cytosol] + H+ [inner mitochondria] → H+ [mitochondria] + leucine [mitochondria] Closed in the default model.

993. Transport of L-Leucine, Mitochondrial, EC 1.1.1.28
   leucine [cytosol] → leucine [mitochondria]
   Evidence: PMID 11004451 Closed in the default model.

994. Transport of 3, 4-Dihydroxy-L-Phenylalanine by Lat1 in Association with 4F2Hc, Across the Apical Surface of the Membranes
   L-dopa [extracellular] + leucine [cytosol] → L-dopa [cytosol] + leucine [extracellular]
   Genes: SLC7A5 and SLC3A2
   Evidence: PMID 19035290, 12634921, 11901210

995. MAR08081
   L-dopa [cytosol] → L-dopa [extracellular]
   Genes: SLC16A10 Closed in the default model.

996. Transport of L-Kynurenine, EC 5.1.3.1
   leucine [cytosol] + kynurenine [extracellular] ⇌ kynurenine [cytosol] + leucine [extracellular]
   Genes: SLC43A1

997. Transport of L-Kynurenine
   kynurenine [extracellular] ⇌ kynurenine [cytosol]
   Genes: SLC43A1 or SLC43A2

998. Leucine Transport by B0At3
   chloride [extracellular] + leucine [extracellular] + Na+ [extracellular] → chloride [cytosol] + leucine [cytosol] + Na+ [cytosol]
   Genes: CLTRN and SLC6A18 Closed in the default model.

999. Transport of L-Cystine in Exchange of L-Leucine by B0, +At Transporter
   cystine [extracellular] + leucine [cytosol] → cystine [cytosol] + leucine [extracellular]
   Genes: SLC7A9 and SLC3A1
   Evidence: PMID 10958334, 19184091, 18195088, 11546643 Closed in the default model.

1000. Transport of 3-O-Methyldopa
   leucine [cytosol] + 3-O-methyldopa [extracellular] ⇌ 3-O-methyldopa [cytosol] + leucine [extracellular]
   Evidence: PMID 2095572

1001. Transport of 3-Methoxy-Tyrosine into Mitochondrial
   3-O-methyldopa [cytosol] → 3-O-methyldopa [mitochondria] Closed in the default model.

1002. Hydrolysis of Leucylleucine
   H2O + Leucylleucine ⇌ 2 leucine  (cytosol)
   Genes: LAP3
   Evidence: PMID 1908238, 1931152

1003. Transport of Methyl-Histidine by System L Transport (Lat1), EC 3.1.1.4
   leucine [cytosol] + 3-Methylhistidine [extracellular] → leucine [extracellular] + 3-Methylhistidine [cytosol]
   Evidence: PMID 2506342 Closed in the default model.

1004. Transport of Methyl-Histidine by System N Transport, EC 3.1.1.4
   Na+ [cytosol] + 3-Methylhistidine [cytosol] → Na+ [extracellular] + 3-Methylhistidine [extracellular]
   Evidence: PMID 2506342 Closed in the default model.

1005. Transport of Methyl-Histidine by System L Transport (Lat2), EC 3.1.1.4
   phenylalanine [cytosol] + 3-Methylhistidine [extracellular] ⇌ phenylalanine [extracellular] + 3-Methylhistidine [cytosol]
   Evidence: PMID 2506342

1006. MAR05319
   Na+ [extracellular] + phenylalanine [extracellular] → Na+ [cytosol] + phenylalanine [cytosol]
   Genes: SLC7A2 or SLC38A1 or SLC38A2 or SLC38A4 or SLC7A1 or SLC7A3 or SLC6A19 or SLC6A14 Closed in the default model.

1007. MAR05082
   phenylalanine [cytosol] → phenylalanine [extracellular]
   Genes: (SLC7A8 and SLC3A2) or SLC7A2 or SLC7A5 or SLC16A10 or SLC36A1 or SLC7A1 or SLC43A1 or SLC7A7 or SLC7A3 or SLC43A2
   Evidence: PMID 12930836, 16288981, 911815, 10049700, 10574970, 11389679, 11557028, 11564694, 12824232, 14574404 Closed in the default model.

1008. MAR05502
   phenylalanine [cytosol] + serine [extracellular] ⇌ phenylalanine [extracellular] + serine [cytosol]
   Genes: SLC7A5
   Evidence: PMID 14770309, 14770310

1009. MAR05523
   phenylalanine [cytosol] + tryptophan [extracellular] ⇌ phenylalanine [extracellular] + tryptophan [cytosol]
   Genes: SLC7A5
   Evidence: PMID 14770309, 14770310

1010. MAR05533
   phenylalanine [cytosol] + tyrosine [extracellular] ⇌ phenylalanine [extracellular] + tyrosine [cytosol]
   Genes: SLC7A5 or ABCA1
   Evidence: PMID 14770309, 14770310

1011. MAR05536
   phenylalanine [cytosol] + proline [extracellular] ⇌ phenylalanine [extracellular] + proline [cytosol]
   Genes: SLC7A5 or ABCA1
   Evidence: PMID 14770309, 14770310

1012. MAR05538
   phenylalanine [cytosol] + valine [extracellular] ⇌ phenylalanine [extracellular] + valine [cytosol]
   Genes: SLC7A5 or ABCA1
   Evidence: PMID 14770309, 14770310

1013. MAR05539
   phenylalanine [cytosol] + threonine [extracellular] ⇌ phenylalanine [extracellular] + threonine [cytosol]
   Genes: SLC7A5 or ABCA1
   Evidence: PMID 14770309, 14770310

1014. MAR05680
   Na+ [extracellular] + phenylalanine [extracellular] + serine [cytosol] → Na+ [cytosol] + phenylalanine [cytosol] + serine [extracellular]
   Genes: SLC7A6
   Evidence: PMID 14770309, 14770310

1015. MAR05637
   Na+ [extracellular] + phenylalanine [cytosol] + serine [extracellular] → Na+ [cytosol] + phenylalanine [extracellular] + serine [cytosol]
   Genes: SLC7A6 or SLC7A5
   Evidence: PMID 14770309, 14770310

1016. MAR05682
   Na+ [extracellular] + phenylalanine [extracellular] + tryptophan [cytosol] → Na+ [cytosol] + phenylalanine [cytosol] + tryptophan [extracellular]
   Genes: SLC7A6
   Evidence: PMID 14770309, 14770310

1017. MAR05667
   Na+ [extracellular] + phenylalanine [cytosol] + tryptophan [extracellular] → Na+ [cytosol] + phenylalanine [extracellular] + tryptophan [cytosol]
   Genes: SLC7A6 or SLC7A5
   Evidence: PMID 14770309, 14770310

1018. MAR05683
   Na+ [extracellular] + phenylalanine [extracellular] + tyrosine [cytosol] → Na+ [cytosol] + phenylalanine [cytosol] + tyrosine [extracellular]
   Genes: SLC7A6
   Evidence: PMID 14770309, 14770310

1019. MAR05698
   Na+ [extracellular] + phenylalanine [cytosol] + tyrosine [extracellular] → Na+ [cytosol] + phenylalanine [extracellular] + tyrosine [cytosol]
   Genes: SLC7A6
   Evidence: PMID 14770309, 14770310

1020. MAR05686
   Na+ [extracellular] + phenylalanine [extracellular] + proline [cytosol] → Na+ [cytosol] + phenylalanine [cytosol] + proline [extracellular]
   Genes: SLC7A6
   Evidence: PMID 14770309, 14770310

1021. MAR05743
   Na+ [extracellular] + phenylalanine [cytosol] + proline [extracellular] → Na+ [cytosol] + phenylalanine [extracellular] + proline [cytosol]
   Genes: SLC7A6
   Evidence: PMID 14770309, 14770310

1022. MAR05688
   Na+ [extracellular] + phenylalanine [extracellular] + valine [cytosol] → Na+ [cytosol] + phenylalanine [cytosol] + valine [extracellular]
   Genes: SLC7A6
   Evidence: PMID 14770309, 14770310

1023. MAR05773
   Na+ [extracellular] + phenylalanine [cytosol] + valine [extracellular] → Na+ [cytosol] + phenylalanine [extracellular] + valine [cytosol]
   Genes: SLC7A6
   Evidence: PMID 14770309, 14770310

1024. MAR05689
   Na+ [extracellular] + phenylalanine [extracellular] + threonine [cytosol] → Na+ [cytosol] + phenylalanine [cytosol] + threonine [extracellular]
   Genes: SLC7A6
   Evidence: PMID 14770309, 14770310

1025. MAR05788
   Na+ [extracellular] + phenylalanine [cytosol] + threonine [extracellular] → Na+ [cytosol] + phenylalanine [extracellular] + threonine [cytosol]
   Genes: SLC7A6
   Evidence: PMID 14770309, 14770310

1026. MAR05859
   Na+ [extracellular] + ornithine [cytosol] + phenylalanine [extracellular] → Na+ [cytosol] + ornithine [extracellular] + phenylalanine [cytosol]
   Genes: SLC7A6
   Evidence: PMID 14770309, 14770310

1027. MAR05942
   ornithine [extracellular] + serine [cytosol] → ornithine [cytosol] + serine [extracellular]
   Genes: SLC7A9 and SLC7A6 and SLC3A1
   Evidence: PMID 14770309, 14770310

1028. MAR05854
   Na+ [extracellular] + ornithine [cytosol] + tryptophan [extracellular] → Na+ [cytosol] + ornithine [extracellular] + tryptophan [cytosol]
   Genes: SLC7A6
   Evidence: PMID 14770309, 14770310

1029. MAR05943
   methionine [cytosol] + ornithine [extracellular] → methionine [extracellular] + ornithine [cytosol]
   Genes: SLC7A9 and SLC7A6 and SLC3A1
   Evidence: PMID 14770309, 14770310

1030. MAR05656
   methionine [extracellular] + Na+ [extracellular] + proline [cytosol] → methionine [cytosol] + Na+ [cytosol] + proline [extracellular]
   Genes: SLC7A6 or SLC7A5
   Evidence: PMID 14770309, 14770310

1031. MAR05741
   methionine [cytosol] + Na+ [extracellular] + proline [extracellular] → methionine [extracellular] + Na+ [cytosol] + proline [cytosol]
   Genes: SLC7A6
   Evidence: PMID 14770309, 14770310

1032. MAR05658
   methionine [extracellular] + Na+ [extracellular] + valine [cytosol] → methionine [cytosol] + Na+ [cytosol] + valine [extracellular]
   Genes: SLC7A6 or SLC7A5
   Evidence: PMID 14770309, 14770310

1033. MAR05771
   methionine [cytosol] + Na+ [extracellular] + valine [extracellular] → methionine [extracellular] + Na+ [cytosol] + valine [cytosol]
   Genes: SLC7A6
   Evidence: PMID 14770309, 14770310

1034. MAR05659
   methionine [extracellular] + Na+ [extracellular] + threonine [cytosol] → methionine [cytosol] + Na+ [cytosol] + threonine [extracellular]
   Genes: SLC7A6 or SLC7A5
   Evidence: PMID 14770309, 14770310

1035. MAR05786
   methionine [cytosol] + Na+ [extracellular] + threonine [extracellular] → methionine [extracellular] + Na+ [cytosol] + threonine [cytosol]
   Genes: SLC7A6
   Evidence: PMID 14770309, 14770310

1036. MAR09597
   chloride [extracellular] + methionine [extracellular] + 2 Na+ [extracellular] → chloride [cytosol] + methionine [cytosol] + 2 Na+ [cytosol]
   Genes: SLC6A9 or SLC6A14 Closed in the default model.

1037. MAR05112
   methionine [cytosol] → methionine [mitochondria]
   Evidence: PMID 911815, 12930836, 16288981 Closed in the default model.

1038. Methionine Transport by B0At3
   chloride [extracellular] + methionine [extracellular] + Na+ [extracellular] → chloride [cytosol] + methionine [cytosol] + Na+ [cytosol]
   Genes: CLTRN and SLC6A18 Closed in the default model.

1039. MAR05509
   serine [cytosol] + threonine [extracellular] ⇌ serine [extracellular] + threonine [cytosol]
   Genes: SLC7A5
   Evidence: PMID 14770309, 14770310

1040. MAR05079
   serine [extracellular] → serine [cytosol]
   Genes: (SLC7A8 and SLC3A2) or SLC7A2 or SLC7A5 or SLC36A1 or SLC7A10 or SLC7A1 or SLC43A1 or SLC7A7 or SLC7A3 or SLC43A2
   Evidence: PMID 12930836, 16288981, 911815, 10049700, 10574970, 11389679, 11557028, 11564694, 12824232, 14574404 Closed in the default model.

1041. MAR05501
   serine [cytosol] + tryptophan [extracellular] ⇌ serine [extracellular] + tryptophan [cytosol]
   Genes: SLC7A5
   Evidence: PMID 14770309, 14770310

1042. MAR05503
   serine [cytosol] + tyrosine [extracellular] ⇌ serine [extracellular] + tyrosine [cytosol]
   Genes: SLC7A5
   Evidence: PMID 14770309, 14770310

1043. MAR05508
   serine [cytosol] + valine [extracellular] ⇌ serine [extracellular] + valine [cytosol]
   Genes: SLC7A5
   Evidence: PMID 14770309, 14770310

1044. MAR05636
   Na+ [extracellular] + serine [extracellular] + tryptophan [cytosol] → Na+ [cytosol] + serine [cytosol] + tryptophan [extracellular]
   Genes: SLC7A6 or SLC7A5
   Evidence: PMID 14770309, 14770310

1045. MAR05665
   Na+ [extracellular] + serine [cytosol] + tryptophan [extracellular] → Na+ [cytosol] + serine [extracellular] + tryptophan [cytosol]
   Genes: SLC7A6 or SLC7A5
   Evidence: PMID 14770309, 14770310

1046. MAR05638
   Na+ [extracellular] + serine [extracellular] + tyrosine [cytosol] → Na+ [cytosol] + serine [cytosol] + tyrosine [extracellular]
   Genes: SLC7A6 or SLC7A5
   Evidence: PMID 14770309, 14770310

1047. MAR05695
   Na+ [extracellular] + serine [cytosol] + tyrosine [extracellular] → Na+ [cytosol] + serine [extracellular] + tyrosine [cytosol]
   Genes: SLC7A6
   Evidence: PMID 14770309, 14770310

1048. MAR05641
   Na+ [extracellular] + proline [cytosol] + serine [extracellular] → Na+ [cytosol] + proline [extracellular] + serine [cytosol]
   Genes: SLC7A6 or SLC7A5
   Evidence: PMID 14770309, 14770310

1049. MAR05527
   proline [cytosol] + tryptophan [extracellular] ⇌ proline [extracellular] + tryptophan [cytosol]
   Genes: SLC7A5 or ABCA1
   Evidence: PMID 14770309, 14770310

1050. MAR05544
   proline [cytosol] + tyrosine [extracellular] ⇌ proline [extracellular] + tyrosine [cytosol]
   Genes: SLC7A5
   Evidence: PMID 14770309, 14770310

1051. MAR05564
   proline [cytosol] + valine [extracellular] ⇌ proline [extracellular] + valine [cytosol]
   Genes: SLC7A5
   Evidence: PMID 14770309, 14770310

1052. MAR05565
   proline [cytosol] + threonine [extracellular] ⇌ proline [extracellular] + threonine [cytosol]
   Genes: SLC7A5
   Evidence: PMID 14770309, 14770310

1053. MAR05740
   Na+ [extracellular] + proline [extracellular] + serine [cytosol] → Na+ [cytosol] + proline [cytosol] + serine [extracellular]
   Genes: SLC7A6
   Evidence: PMID 14770309, 14770310

1054. MAR05671
   Na+ [extracellular] + proline [cytosol] + tryptophan [extracellular] → Na+ [cytosol] + proline [extracellular] + tryptophan [cytosol]
   Genes: SLC7A6 or SLC7A5
   Evidence: PMID 14770309, 14770310

1055. MAR05742
   Na+ [extracellular] + proline [extracellular] + tryptophan [cytosol] → Na+ [cytosol] + proline [cytosol] + tryptophan [extracellular]
   Genes: SLC7A6
   Evidence: PMID 14770309, 14770310

1056. MAR05701
   Na+ [extracellular] + proline [cytosol] + tyrosine [extracellular] → Na+ [cytosol] + proline [extracellular] + tyrosine [cytosol]
   Genes: SLC7A6
   Evidence: PMID 14770309, 14770310

1057. MAR05744
   Na+ [extracellular] + proline [extracellular] + tyrosine [cytosol] → Na+ [cytosol] + proline [cytosol] + tyrosine [extracellular]
   Genes: SLC7A6
   Evidence: PMID 14770309, 14770310

1058. MAR05777
   Na+ [extracellular] + proline [cytosol] + valine [extracellular] → Na+ [cytosol] + proline [extracellular] + valine [cytosol]
   Genes: SLC7A6
   Evidence: PMID 14770309, 14770310

1059. MAR05748
   Na+ [extracellular] + proline [extracellular] + valine [cytosol] → Na+ [cytosol] + proline [cytosol] + valine [extracellular]
   Genes: SLC7A6
   Evidence: PMID 14770309, 14770310

1060. MAR05792
   Na+ [extracellular] + proline [cytosol] + threonine [extracellular] → Na+ [cytosol] + proline [extracellular] + threonine [cytosol]
   Genes: SLC7A6
   Evidence: PMID 14770309, 14770310

1061. MAR05749
   Na+ [extracellular] + proline [extracellular] + threonine [cytosol] → Na+ [cytosol] + proline [cytosol] + threonine [extracellular]
   Genes: SLC7A6
   Evidence: PMID 14770309, 14770310

1062. MAR05917
   lysine [extracellular] + proline [cytosol] → lysine [cytosol] + proline [extracellular]
   Genes: SLC7A9 and SLC7A6 and SLC3A1
   Evidence: PMID 14770309, 14770310

1063. MAR05877
   lysine [cytosol] + Na+ [extracellular] + proline [extracellular] → lysine [extracellular] + Na+ [cytosol] + proline [cytosol]
   Genes: SLC7A6
   Evidence: PMID 14770309, 14770310

1064. MAR05919
   lysine [extracellular] + valine [cytosol] → lysine [cytosol] + valine [extracellular]
   Genes: SLC7A9 and SLC7A6 and SLC3A1
   Evidence: PMID 14770309, 14770310

1065. MAR05887
   lysine [cytosol] + Na+ [extracellular] + valine [extracellular] → lysine [extracellular] + Na+ [cytosol] + valine [cytosol]
   Genes: SLC7A6
   Evidence: PMID 14770309, 14770310

1066. MAR05920
   lysine [extracellular] + threonine [cytosol] → lysine [cytosol] + threonine [extracellular]
   Genes: SLC7A9 and SLC7A6 and SLC3A1
   Evidence: PMID 14770309, 14770310

1067. MAR05892
   lysine [cytosol] + Na+ [extracellular] + threonine [extracellular] → lysine [extracellular] + Na+ [cytosol] + threonine [cytosol]
   Genes: SLC7A6
   Evidence: PMID 14770309, 14770310

1068. MAR08917
   lysine [extracellular] + Na+ [extracellular] → lysine [cytosol] + Na+ [cytosol]
   Genes: SLC22A5 or SLC6A14 Closed in the default model.

1069. MAR06302
   lysine [cytosol] + ornithine [mitochondria] + H+ [inner mitochondria] → H+ [mitochondria] + lysine [mitochondria] + ornithine [cytosol]
   Genes: SLC25A15 or SLC25A2
   Evidence: PMID 14598172

1070. MAR06301
   lysine [mitochondria] + ornithine [cytosol] + H+ [inner mitochondria] → H+ [mitochondria] + lysine [cytosol] + ornithine [mitochondria]
   Genes: SLC25A15 or SLC25A2
   Evidence: PMID 14598172 Closed in the default model.